A KEGG organism pathway
Organism: Laceyella sacchari (Prokaryotes > Bacteria > Bacilli > Laceyella) (part 2 of 2)
Genes are placed on KEGG's reference pathway by orthology. The organism may not use every step.

[Reaction sequence 13 (genes listed for only part of it)]
(2) (S)-4-Amino-5-oxopentanoate => 5-Aminolevulinate. Reaction R02272 (C1X05_02320, hemL), as in step 3 of reaction sequence 11.
(3) 5-Aminolevulinate => Porphobilinogen. Reaction R00036 (C1X05_05915), as in step 4 of reaction sequence 11.
(4) Porphobilinogen => Hydroxymethylbilane. Reaction R00084 (C1X05_05905), as in step 5 of reaction sequence 11.
(5) Hydroxymethylbilane => Uroporphyrinogen III. Reaction R03165 (cobA), as in step 6 of reaction sequence 11.
(6) Uroporphyrinogen III => Coproporphyrinogen III. Reaction R03197 (C1X05_10475), as in step 7 of reaction sequence 11.
(7) Coproporphyrinogen III => Coproporphyrin III. Coproporphyrinogen III + 3 Oxygen <=> Coproporphyrin III + 3 Hydrogen peroxide (R04178, EC 1.3.3.15). Catalysed by protoporphyrinogen/coproporphyrinogen III oxidase: C1X05_10465.
(8) Coproporphyrin III => Fe-coproporphyrin III. Fe-coproporphyrin III + 2 H+ <=> Coproporphyrin III + Fe2+ (R11329, EC 4.99.1.9). Catalysed by protoporphyrin/coproporphyrin ferrochelatase: hemH.
(9) Fe-coproporphyrin III => Heme. Reaction R11522. No gene is listed for this step.

[Reaction sequence 14 (genes listed for only part of it)]
(1) GTP => 2,5-Diamino-6-(5-phospho-D-ribosylamino)pyrimidin-4(3H)-one. Reaction R00425 (C1X05_06955), as in step 1 of reaction sequence 2.
(2) 2,5-Diamino-6-(5-phospho-D-ribosylamino)pyrimidin-4(3H)-one => Dihydroneopterin phosphate. Reaction R11072. No gene is listed for this step.
(3) Dihydroneopterin phosphate => 7,8-Dihydroneopterin. Reaction R04621. No gene is listed for this step.
(4) 7,8-Dihydroneopterin => 6-(Hydroxymethyl)-7,8-dihydropterin. 7,8-Dihydroneopterin <=> Glycolaldehyde + 6-(Hydroxymethyl)-7,8-dihydropterin (R03504, EC 4.1.2.25). Catalysed by 7,8-dihydroneopterin aldolase/epimerase/oxygenase: folB (C1X05_00945).
(5) 6-(Hydroxymethyl)-7,8-dihydropterin => 6-Hydroxymethyl-7,8-dihydropterin diphosphate. ATP + 6-(Hydroxymethyl)-7,8-dihydropterin <=> AMP + 6-Hydroxymethyl-7,8-dihydropterin diphosphate (R03503, EC 2.7.6.3). Catalysed by 2-amino-4-hydroxy-6-hydroxymethyldihydropteridine diphosphokinase: folK (C1X05_00950).
(6) From the product of step 4: 6-(Hydroxymethyl)-7,8-dihydropterin => Dihydropteroate. 6-(Hydroxymethyl)-7,8-dihydropterin + 4-Aminobenzoate <=> Dihydropteroate + H2O (R03066, EC 2.5.1.15). Catalysed by dihydropteroate synthase: folP (C1X05_00940).
(7) From the product of step 5: 6-Hydroxymethyl-7,8-dihydropterin diphosphate => Dihydropteroate. 6-Hydroxymethyl-7,8-dihydropterin diphosphate + 4-Aminobenzoate <=> Diphosphate + Dihydropteroate (R03067, EC 2.5.1.15). Catalysed by dihydropteroate synthase: folP.
(8) Dihydropteroate => Dihydrofolate. ATP + Dihydropteroate + L-Glutamate <=> ADP + Orthophosphate + Dihydrofolate (R02237, EC 6.3.2.12, 6.3.2.17). Catalysed by dihydrofolate synthase / folylpolyglutamate synthase: C1X05_05945.
(9) Dihydrofolate <=> Tetrahydrofolate. Tetrahydrofolate + NAD+ <=> Dihydrofolate + NADH + H+ (R00936, EC 1.5.1.3). Catalysed by dihydrofolate reductase: C1X05_09695. Alternatively: Tetrahydrofolate + NADP+ <=> Dihydrofolate + NADPH + H+ (R00939, EC 1.5.1.3). Catalysed by dihydrofolate reductase: C1X05_09695.

[Reaction sequence 15 (genes listed for only part of it)]
(1) Uroporphyrinogen III => Precorrin 2. Reaction R03194 (cobA), as in step 1 of reaction sequence 10.
(2) Precorrin 2 => Precorrin 3A. S-Adenosyl-L-methionine + Precorrin 2 <=> S-Adenosyl-L-homocysteine + Precorrin 3A + H+ (R03948, EC 2.1.1.130). Catalysed by precorrin-2/cobalt-factor-2 C20-methyltransferase: cobI.
(3) Precorrin 3A => Precorrin 3B. Reaction R05217. No gene is listed for this step.
(4) Precorrin 3B => Precorrin 4. Reaction R05180. No gene is listed for this step.
(5) Precorrin 4 => Precorrin 5. S-Adenosyl-L-methionine + Precorrin 4 <=> S-Adenosyl-L-homocysteine + Precorrin 5 (R05181, EC 2.1.1.133). Catalysed by precorrin-4/cobalt-precorrin-4 C11-methyltransferase: cobM.
(6) Precorrin 5 => Precorrin 6X. Reaction R05219. No gene is listed for this step.
(7) Precorrin 6X => Precorrin 6Y. Precorrin 6Y + NADP+ <=> Precorrin 6X + NADPH + H+ (R05150, EC 1.3.1.54). Catalysed by precorrin-6A/cobalt-precorrin-6A reductase: cobK.
(8) Precorrin 6Y => Precorrin 8X. 2 S-Adenosyl-L-methionine + Precorrin 6Y <=> 2 S-Adenosyl-L-homocysteine + Precorrin 8X + CO2 (R05149, EC 2.1.1.132). Catalysed by precorrin-6B C5,15-methyltransferase / cobalt-precorrin-6B C5,C15-methyltransferase: C1X05_07775.
(9) Precorrin 8X <=> Hydrogenobyrinate (R05177, EC 5.4.99.61). Catalysed by precorrin-8X/cobalt-precorrin-8 methylmutase: C1X05_07765.
(10) Hydrogenobyrinate => Hydrogenobyrinate a,c diamide. Hydrogenobyrinate + 2 L-Glutamine + 2 ATP + 2 H2O <=> Hydrogenobyrinate a,c diamide + 2 Orthophosphate + 2 L-Glutamate + 2 ADP (R05224, EC 6.3.5.9). Catalysed by cobyrinic acid a,c-diamide synthase: C1X05_07795.
(11) Hydrogenobyrinate a,c diamide => Cob(II)yrinate a,c diamide. Reaction R05227. No gene is listed for this step.

[Reaction sequence 16 (genes listed for only part of it)]
(1) Sulfur-carrier protein => Adenylyl-[sulfur-carrier protein]. Reaction R07459. No gene is listed for this step.
(2) Adenylyl-[sulfur-carrier protein] => Thiocarboxy-[sulfur-carrier protein]. [Enzyme]-S-sulfanylcysteine + Adenylyl-[sulfur-carrier protein] + Reduced acceptor <=> AMP + Thiocarboxy-[sulfur-carrier protein] + [Enzyme]-cysteine + Acceptor (R07461, EC 2.8.1.4). Catalysed by tRNA uracil 4-sulfurtransferase: C1X05_11710.
(3) New starting compound: Glycine => Iminoglycine. Glycine + Oxygen <=> Iminoglycine + Hydrogen peroxide (R07463, EC 1.4.3.19). Catalysed by glycine oxidase: thiO (C1X05_11805).
(4) 1-Deoxy-D-xylulose 5-phosphate + Iminoglycine + Thiocarboxy-[sulfur-carrier protein] => 2-[(2R,5Z)-2-Carboxy-4-methylthiazol-5(2H)-ylidene]ethyl phosphate. 1-Deoxy-D-xylulose 5-phosphate + Iminoglycine + Thiocarboxy-[sulfur-carrier protein] <=> 2-[(2R,5Z)-2-Carboxy-4-methylthiazol-5(2H)-ylidene]ethyl phosphate + Sulfur-carrier protein + 2 H2O (R10247, EC 2.8.1.10). Catalysed by thiazole synthase: C1X05_11795.
(5) 2-[(2R,5Z)-2-Carboxy-4-methylthiazol-5(2H)-ylidene]ethyl phosphate <=> 2-(2-Carboxy-4-methylthiazol-5-yl)ethyl phosphate (R09977, EC 5.3.99.10). Catalysed by thiazole tautomerase (transcriptional regulator TenI): C1X05_11810.
(6) New starting compound: Aminoimidazole ribotide => 4-Amino-2-methyl-5-(phosphooxymethyl)pyrimidine. Aminoimidazole ribotide + S-Adenosyl-L-methionine <=> 4-Amino-2-methyl-5-(phosphooxymethyl)pyrimidine + 5'-Deoxyadenosine + L-Methionine + Formate + CO (R03472, EC 4.1.99.17). Catalysed by phosphomethylpyrimidine synthase: C1X05_13780.
(7) 4-Amino-2-methyl-5-(phosphooxymethyl)pyrimidine => 4-Amino-5-hydroxymethyl-2-methylpyrimidine diphosphate. ATP + 4-Amino-2-methyl-5-(phosphooxymethyl)pyrimidine <=> ADP + 4-Amino-5-hydroxymethyl-2-methylpyrimidine diphosphate (R04509, EC 2.7.4.7). Catalysed by hydroxymethylpyrimidine/phosphomethylpyrimidine kinase: thiD (C1X05_05065).
(8) 4-Amino-5-hydroxymethyl-2-methylpyrimidine diphosphate + 2-(2-Carboxy-4-methylthiazol-5-yl)ethyl phosphate => Thiamin monophosphate. 4-Amino-5-hydroxymethyl-2-methylpyrimidine diphosphate + 2-(2-Carboxy-4-methylthiazol-5-yl)ethyl phosphate <=> Thiamin monophosphate + Diphosphate + CO2 (R10712, EC 2.5.1.3). Catalysed by thiamine-phosphate pyrophosphorylase: C1X05_05060.
(9) Thiamin monophosphate => Thiamin diphosphate. Reaction R00617. No gene is listed for this step.

[Reaction sequence 17]
(1) L-Glutamine => Carbamoyl phosphate. 2 ATP + L-Glutamine + HCO3- + H2O <=> 2 ADP + Orthophosphate + L-Glutamate + Carbamoyl phosphate (R00575, EC 6.3.5.5). Catalysed by carbamoyl-phosphate synthase large subunit: C1X05_11155; carbamoyl-phosphate synthase small subunit: C1X05_11160.
(2) Carbamoyl phosphate => N-Carbamoyl-L-aspartate. Carbamoyl phosphate + L-Aspartate <=> Orthophosphate + N-Carbamoyl-L-aspartate (R01397, EC 2.1.3.2). Catalysed by aspartate carbamoyltransferase catalytic subunit: C1X05_11170.
(3) N-Carbamoyl-L-aspartate => (S)-Dihydroorotate. (S)-Dihydroorotate + H2O <=> N-Carbamoyl-L-aspartate (R01993, EC 3.5.2.3). Catalysed by dihydroorotase: C1X05_11165.
(4) (S)-Dihydroorotate => Orotate. (S)-Dihydroorotate + Quinone <=> Orotate + Hydroquinone (R01868, EC 1.3.5.2). Catalysed by dihydroorotate dehydrogenase: C1X05_15450.
(5) Orotate + 5-Phospho-alpha-D-ribose 1-diphosphate => Orotidine 5'-phosphate. Orotidine 5'-phosphate + Diphosphate <=> Orotate + 5-Phospho-alpha-D-ribose 1-diphosphate (R01870, EC 2.4.2.10). Catalysed by orotate phosphoribosyltransferase: C1X05_11145.
(6) Orotidine 5'-phosphate => UMP. Orotidine 5'-phosphate <=> UMP + CO2 (R00965, EC 4.1.1.23). Catalysed by orotidine-5'-phosphate decarboxylase: C1X05_11150.

[Reaction sequence 18 (genes listed for only part of it)]
(1) L-Tryptophan => L-Formylkynurenine. L-Tryptophan + Oxygen <=> L-Formylkynurenine (R00678, EC 1.13.11.11). Catalysed by tryptophan 2,3-dioxygenase: kynA (C1X05_04685).
(2) L-Formylkynurenine => L-Kynurenine. L-Formylkynurenine + H2O <=> Formate + L-Kynurenine (R01959, EC 3.5.1.9). Catalysed by arylformamidase: kynB (C1X05_04695), C1X05_06365.
(3) L-Kynurenine => 3-Hydroxy-L-kynurenine. Reaction R01960. No gene is listed for this step.
(4) 3-Hydroxy-L-kynurenine => 3-Hydroxyanthranilate. 3-Hydroxy-L-kynurenine + H2O <=> 3-Hydroxyanthranilate + L-Alanine (R02668, EC 3.7.1.3). Catalysed by kynureninase: kynU (C1X05_04690).
(5) 3-Hydroxyanthranilate => 2-Amino-3-carboxymuconate semialdehyde. Reaction R02665. No gene is listed for this step.
(6) 2-Amino-3-carboxymuconate semialdehyde => Quinolinate. Quinolinate + H2O <=> 2-Amino-3-carboxymuconate semialdehyde (R04293). Non-enzymatic.
(7) Quinolinate => Nicotinate D-ribonucleotide. Reaction R03348 (nadC), as in step 3 of reaction sequence 4.
(8) Nicotinate D-ribonucleotide => Deamino-NAD+. Reaction R03005 (C1X05_12255), as in step 4 of reaction sequence 4.
(9) Deamino-NAD+ => NAD+. Reaction R00189 (C1X05_06130), as in step 5 of reaction sequence 4.

[Reaction sequence 19 (genes listed for only part of it)]
(1) Chorismate => 3-[(1-Carboxyvinyl)oxy]benzoate. Chorismate <=> 3-[(1-Carboxyvinyl)oxy]benzoate + H2O (R10666, EC 4.2.1.151). Catalysed by chorismate dehydratase: C1X05_07490.
(2) 3-[(1-Carboxyvinyl)oxy]benzoate => 6-Amino-6-deoxyfutalosine. S-Adenosyl-L-methionine + 3-[(1-Carboxyvinyl)oxy]benzoate + H2O <=> 6-Amino-6-deoxyfutalosine + L-Methionine + HCO3- (R10667, EC 2.5.1.120). Catalysed by aminodeoxyfutalosine synthase: C1X05_03220.
(3) 6-Amino-6-deoxyfutalosine => Futalosine. Reaction R10695. No gene is listed for this step.
(4) Futalosine => Dehypoxanthine futalosine. Futalosine + H2O <=> Dehypoxanthine futalosine + Hypoxanthine (R08587, EC 3.2.2.26). Catalysed by futalosine hydrolase: C1X05_05630.
(5) Dehypoxanthine futalosine => Cyclic dehypoxanthine futalosine. Dehypoxanthine futalosine + S-Adenosyl-L-methionine <=> Cyclic dehypoxanthine futalosine + 5'-Deoxyadenosine + L-Methionine (R08588, EC 1.21.98.1). Catalysed by cyclic dehypoxanthinyl futalosine synthase: mqnC (C1X05_05020).
(6) Cyclic dehypoxanthine futalosine => 1,4-Dihydroxy-6-naphthoate. Cyclic dehypoxanthine futalosine <=> 1,4-Dihydroxy-6-naphthoate + Glycerone (R08589, EC 4.1.99.29). Catalysed by 5,8-dihydroxy-2-naphthoate synthase: C1X05_05635.

[Reaction sequence 20 (genes listed for only part of it)]
(1) Tetrahydrofolate => 5,10-Methylenetetrahydrofolate. 5,10-Methylenetetrahydrofolate + Glycine + H2O <=> Tetrahydrofolate + L-Serine (R00945, EC 2.1.2.1). Catalysed by glycine hydroxymethyltransferase: C1X05_16190.
(2) 5,10-Methylenetetrahydrofolate <=> 5,10-Methenyltetrahydrofolate. 5,10-Methylenetetrahydrofolate + NADP+ <=> 5,10-Methenyltetrahydrofolate + NADPH (R01220, EC 1.5.1.5). Catalysed by methylenetetrahydrofolate dehydrogenase (NADP+) / methenyltetrahydrofolate cyclohydrolase: C1X05_06615.
(3) 5,10-Methenyltetrahydrofolate <=> 10-Formyltetrahydrofolate. 5,10-Methenyltetrahydrofolate + H2O <=> 10-Formyltetrahydrofolate + H+ (R01655, EC 3.5.4.9). Catalysed by methylenetetrahydrofolate dehydrogenase (NADP+) / methenyltetrahydrofolate cyclohydrolase: C1X05_06615.
(4) 10-Formyltetrahydrofolate => Tetrahydrofolate. Reaction R00943. No gene is listed for this step.

[Further reactions]
  Demethylmenaquinol => Menaquinol. Demethylmenaquinol + S-Adenosyl-L-methionine <=> Menaquinol + S-Adenosyl-L-homocysteine (R09736, EC 2.1.1.163). Catalysed by demethylmenaquinone methyltransferase / 2-methoxy-6-polyprenyl-1,4-benzoquinol methylase: C1X05_07475.
  4-Hydroxybenzoate + all-trans-Polyprenyl diphosphate => 4-Hydroxy-3-polyprenylbenzoate. all-trans-Polyprenyl diphosphate + 4-Hydroxybenzoate <=> 4-Hydroxy-3-polyprenylbenzoate + Diphosphate (R05000, EC 2.5.1.39). Catalysed by 4-hydroxybenzoate polyprenyltransferase: C1X05_07480.
  4-Hydroxy-3-polyprenylbenzoate => 2-Polyprenylphenol. 2-Polyprenylphenol + CO2 <=> 4-Hydroxy-3-polyprenylbenzoate (R04985, EC 4.1.1.98). Catalysed by flavin prenyltransferase: C1X05_07485.
  2-Methoxy-6-all-trans-polyprenyl-1,4-benzoquinol => 5-Methoxy-2-methyl-3-(all-trans-polyprenyl)benzene-1,4-diol. S-Adenosyl-L-methionine + 2-Methoxy-6-all-trans-polyprenyl-1,4-benzoquinol <=> S-Adenosyl-L-homocysteine + 5-Methoxy-2-methyl-3-(all-trans-polyprenyl)benzene-1,4-diol (R09737, EC 2.1.1.201). Catalysed by demethylmenaquinone methyltransferase / 2-methoxy-6-polyprenyl-1,4-benzoquinol methylase: C1X05_07475.
  UDP-glucose => UDP-glucuronate. UDP-glucose + H2O + 2 NAD+ <=> UDP-glucuronate + 2 NADH + 2 H+ (R00286, EC 1.1.1.22). Catalysed by UDPglucose 6-dehydrogenase: C1X05_14060.
  Thiamine => Thiamin diphosphate. ATP + Thiamine <=> AMP + Thiamin diphosphate (R00619, EC 2.7.6.2). Catalysed by thiamine pyrophosphokinase: C1X05_10970.
  Phosphoenolpyruvate => (2R)-O-Phospho-3-sulfolactate. (2R)-O-Phospho-3-sulfolactate <=> Sulfite + Phosphoenolpyruvate (R07476, EC 4.4.1.19). Catalysed by phosphosulfolactate synthase: C1X05_06540.
  3-Aminopropanal => beta-Alanine. 3-Aminopropanal + NAD+ + H2O <=> beta-Alanine + NADH + H+ (R00904, EC 1.2.1.3). Catalysed by aldehyde dehydrogenase (NAD+): C1X05_01075, C1X05_12675.
  8-Amino-7-(carboxyamino)nonanoate => Dethiobiotin. 8-Amino-7-(carboxyamino)nonanoate + ATP <=> Dethiobiotin + ADP + Orthophosphate (R12934, EC 6.3.3.3). Catalysed by dethiobiotin synthetase: bioD.
  D-Ribose 5-phosphate + D-Glyceraldehyde 3-phosphate + L-Glutamine => Pyridoxal phosphate. D-Ribose 5-phosphate + D-Glyceraldehyde 3-phosphate + L-Glutamine <=> Pyridoxal phosphate + L-Glutamate + 3 H2O + Orthophosphate (R10089, EC 4.3.3.6). Catalysed by pyridoxal 5'-phosphate synthase pdxS subunit: C1X05_00055; pyridoxal 5'-phosphate synthase pdxT subunit: C1X05_00060.
  4-Amino-4-deoxychorismate => 4-Aminobenzoate. 4-Amino-4-deoxychorismate <=> 4-Aminobenzoate + Pyruvate (R05553, EC 4.1.3.38). Catalysed by 4-amino-4-deoxychorismate lyase: C1X05_00935.
  Heme => Heme O. Heme + H2O + trans,trans-Farnesyl diphosphate <=> Heme O + Diphosphate (R07411, EC 2.5.1.141). Catalysed by heme o synthase: C1X05_02275.
  Heme O => Heme A. Heme O + H2O + 2 Acceptor <=> Heme A + 2 Reduced acceptor (R07412, EC 1.17.99.9). Catalysed by heme a synthase: C1X05_06940.
  GTP => 7,8-Dihydroneopterin 3'-triphosphate. GTP + H2O <=> 7,8-Dihydroneopterin 3'-triphosphate + Formate (R00424, EC 3.5.4.16). Catalysed by GTP cyclohydrolase IA: folE (C1X05_07450).
  7,8-Dihydroneopterin 3'-triphosphate => 6-Pyruvoyltetrahydropterin. 7,8-Dihydroneopterin 3'-triphosphate <=> 6-Pyruvoyltetrahydropterin + Triphosphate (R04286, EC 4.2.3.12). Catalysed by 6-pyruvoyltetrahydropterin/6-carboxytetrahydropterin synthase: C1X05_13715.
  4-Methyl-5-(2-phosphooxyethyl)thiazole + 4-Amino-5-hydroxymethyl-2-methylpyrimidine diphosphate => Thiamin monophosphate. 4-Amino-5-hydroxymethyl-2-methylpyrimidine diphosphate + 4-Methyl-5-(2-phosphooxyethyl)thiazole <=> Diphosphate + Thiamin monophosphate (R03223, EC 2.5.1.3). Catalysed by thiamine-phosphate pyrophosphorylase: C1X05_05060.
  NAD+ => NADP+. ATP + NAD+ <=> ADP + NADP+ (R00104, EC 2.7.1.23). Catalysed by NAD+ kinase: C1X05_06655.
  Dihydrofolate <=> Folate. Dihydrofolate + NAD+ <=> Folate + NADH + H+ (R02235, EC 1.5.1.3). Catalysed by dihydrofolate reductase: C1X05_09695.
  Folate => Tetrahydrofolate. Tetrahydrofolate + 2 NAD+ <=> Folate + 2 NADH + 2 H+ (R00937, EC 1.5.1.3). Catalysed by dihydrofolate reductase: C1X05_09695.
  Tetrahydrofolate <=> THF-L-glutamate. ATP + Tetrahydrofolate + L-Glutamate <=> ADP + Orthophosphate + THF-L-glutamate (R00942, EC 6.3.2.17). Catalysed by dihydrofolate synthase / folylpolyglutamate synthase: C1X05_05945.
  Folate => Tetrahydrofolate. Tetrahydrofolate + 2 NADP+ <=> Folate + 2 NADPH + 2 H+ (R00940, EC 1.5.1.3). Catalysed by dihydrofolate reductase: C1X05_09695.
  Dihydrofolate <=> Folate. Dihydrofolate + NADP+ <=> Folate + NADPH + H+ (R02236, EC 1.5.1.3). Catalysed by dihydrofolate reductase: C1X05_09695.
  4-Amino-5-hydroxymethyl-2-methylpyrimidine => 4-Amino-2-methyl-5-(phosphooxymethyl)pyrimidine. ATP + 4-Amino-5-hydroxymethyl-2-methylpyrimidine <=> ADP + 4-Amino-2-methyl-5-(phosphooxymethyl)pyrimidine (R03471, EC 2.7.1.49). Catalysed by hydroxymethylpyrimidine/phosphomethylpyrimidine kinase: thiD.
  Enzyme N6-(dihydrolipoyl)lysine <=> Enzyme N6-(lipoyl)lysine. Enzyme N6-(dihydrolipoyl)lysine + NAD+ <=> Enzyme N6-(lipoyl)lysine + NADH + H+ (R07618, EC 1.8.1.4). Catalysed by dihydrolipoyl dehydrogenase: lpdA (C1X05_06725), lpdA (C1X05_13825).
  Pyridoxal <=> Pyridoxal phosphate. ATP + Pyridoxal <=> ADP + Pyridoxal phosphate (R00174, EC 2.7.1.35). Catalysed by pyridoxine kinase: thiD (C1X05_02940).
  L-Methionine => S-Adenosyl-L-methionine. Orthophosphate + Diphosphate + S-Adenosyl-L-methionine <=> ATP + L-Methionine + H2O (R00177, EC 2.5.1.6). Catalysed by S-adenosylmethionine synthetase: C1X05_15920.
  Nicotinate => Nicotinate D-ribonucleotide. Nicotinate D-ribonucleotide + Diphosphate + ADP + Orthophosphate <=> Nicotinate + 5-Phospho-alpha-D-ribose 1-diphosphate + ATP + H2O + H+ (R01724, EC 6.3.4.21). Catalysed by nicotinate phosphoribosyltransferase: C1X05_02615.
  Cob(I)alamin => Cobamide coenzyme. ATP + Cob(I)alamin <=> Triphosphate + Cobamide coenzyme (R01492, EC 2.5.1.17). Catalysed by cob(I)alamin adenosyltransferase: C1X05_13915; cob(I)alamin adenosyltransferase: cobO.
  Pyridoxine <=> Pyridoxine phosphate. ATP + Pyridoxine <=> ADP + Pyridoxine phosphate (R01909, EC 2.7.1.35). Catalysed by pyridoxine kinase: thiD.
  3-(4-Hydroxyphenyl)pyruvate => Homogentisate. 3-(4-Hydroxyphenyl)pyruvate + Oxygen <=> Homogentisate + CO2 (R02521, EC 1.13.11.27). Catalysed by 4-hydroxyphenylpyruvate dioxygenase: hppD (C1X05_11870).
  L-Cysteine => [Enzyme]-S-sulfanylcysteine. [Enzyme]-cysteine + L-Cysteine <=> [Enzyme]-S-sulfanylcysteine + L-Alanine (R07460, EC 2.8.1.7). Catalysed by cysteine desulfurase: C1X05_11715, C1X05_12570, C1X05_13450.
  Reduced FMN => Dimethylbenzimidazole. Reduced FMN + Oxygen <=> Dimethylbenzimidazole + D-Erythrose 4-phosphate + H2O (R09083, EC 1.13.11.79). Catalysed by 5,6-dimethylbenzimidazole synthase: bluB (C1X05_02805).
  Octanoic acid => [Lipoyl-carrier protein E2]-N6-octanoyl-L-lysine. ATP + Octanoic acid + Lipoyl-carrier protein E2 <=> [Lipoyl-carrier protein E2]-N6-octanoyl-L-lysine + AMP + Diphosphate (R12429, EC 6.3.1.20). Catalysed by lipoate---protein ligase: C1X05_03470.
  7,8-Dihydrobiopterin => Tetrahydrobiopterin. Tetrahydrobiopterin + NADP+ <=> 7,8-Dihydrobiopterin + NADPH + H+ (R11765, EC 1.5.1.3). Catalysed by dihydrofolate reductase: C1X05_09695.
  THF-polyglutamate <=> THF-polyglutamate. ATP + THF-polyglutamate(n) + L-Glutamate <=> ADP + Orthophosphate + THF-polyglutamate(n+1) (R04241, EC 6.3.2.17). Catalysed by dihydrofolate synthase / folylpolyglutamate synthase: C1X05_05945.

Name of this pathway: Biosynthesis of cofactors - Laceyella sacchari
KEGG pathway lfb01240

[Modules complete in this genome]
  Riboflavin biosynthesis, plants and bacteria, GTP => riboflavin/FMN/FAD (M00125)
  Adenine ribonucleotide biosynthesis, IMP => ADP,ATP (M00049)
  Pyrimidine ribonucleotide biosynthesis, UMP => UDP/UTP,CDP/CTP (M00052)
  NAD biosynthesis, aspartate => quinolinate => NAD (M00115)
  Pantothenate biosynthesis, valine/L-aspartate => pantothenate (M00119)
  Coenzyme A biosynthesis, pantothenate => CoA (M00120)
  Cobalamin biosynthesis, cobyrinate a,c-diamide => cobalamin (M00122)
  Biotin biosynthesis, pimeloyl-ACP/CoA => biotin (M00123)
  Lipoic acid biosynthesis, plants and bacteria, octanoyl-ACP => dihydrolipoyl-E2/H (M00881)
  Pyridoxal phosphate biosynthesis, R5P + glyceraldehyde-3P + glutamine => pyridoxal-P (M00916)
